Naphthalene degradation in Leptospira kmetyi
Subsystem of 408139.4 (emmamglass/ProbioticsAndWomensHealth), a genome-scale metabolic model of Leptospira kmetyi. It holds 6 reactions and 8 genes.
The model file names no subsystems; reactions are grouped by the subsystem or pathway that their identifiers have in BiGG, VMH, KEGG or MetaCyc, so a group may be only a fragment of its pathway.
The model names genes by KEGG entries, such as lil:LA_0325. These are probably homologs, not this organism's own genes.

1. Alcohol:Nad+ Oxidoreductase, EC 1.1.1.1
   (2-Naphthyl)methanol + NAD <=> 2-Naphthaldehyde + NADH + H+  (cytosol)
   Genes: lil:LA_0325 or tpe:Tpen_1516 or lic:LIC_11357 or bxe:Bxe_C1266 or laj:A0128_04240 or lfu:HR49_11570

2. 1-Hydroxymethylnaphthalene:Nad+ Oxidoreductase, EC 1.1.1.1
   1-Naphthalenemethanol + NAD <=> 1-Naphthaldehyde + NADH + H+  (cytosol)
   Genes: lil:LA_0325 or tpe:Tpen_1516 or lic:LIC_11357 or bxe:Bxe_C1266 or laj:A0128_04240 or lfu:HR49_11570

3. Salicylate,Nadh:Oxygen Oxidoreductase (1-Hydroxylating,Decarboxylating), EC 1.14.13.1
   m-Cresotic acid + NADH + O2 + 2 H+ => 4-Methylcatechol + H2O + NAD + CO2  (cytosol)
   Genes: paby:Ga0080574_TMP43

4. Salicylate,Nadh:Oxygen Oxidoreductase (1-Hydroxylating,Decarboxylating), EC 1.14.13.1
   3-Methylsalicylate + NADH + O2 + 2 H+ => 3-Methylcatechol + H2O + NAD + CO2  (cytosol)
   Genes: paby:Ga0080574_TMP43

5. Salicylate,Nadh:Oxygen Oxidoreductase (1-Hydroxylating,Decarboxylating), EC 1.14.13.1
   4-Hydroxymethylsalicylate + NADH + O2 + 2 H+ => 4-Hydroxymethylcatechol + H2O + NAD + CO2  (cytosol)
   Genes: paby:Ga0080574_TMP43

6. 2-hydroxy-2H-chromene-2-carboxylate-(3E)-4-(2-hydroxyphenyl)-2-oxobut-3-enoate isomerase, EC 5.3.99.-, 5.99.1.4
   trans-O-Hydroxybenzylidenepyruvate => 2-Hydroxychromene-2-carboxylate  (cytosol)
   Genes: rpj:N234_23845

Genes: lil:LA_0325, tpe:Tpen_1516, lic:LIC_11357, bxe:Bxe_C1266, laj:A0128_04240, lfu:HR49_11570, paby:Ga0080574_TMP43, rpj:N234_23845